One subsystem of The Consensus Genome-Scale Metabolic Model of Yeast (hongzhonglu/digital_cell_course), a genome-scale metabolic model of Saccharomyces cerevisiae S288C: 4 reactions and 3 genes.

reaction | equation | compartment | EC | gene rule | PMID
mannose-1-phosphate guanylyltransferase | D-mannose 1-phosphate + GTP + H+ -> diphosphate + GDP-alpha-D-mannose | cytoplasm | 2.7.7.13 | PSA1 | -
phosphomannomutase | D-mannose 1-phosphate <-> D-mannose 6-phosphate | cytoplasm | 5.4.2.8 | SEC53 | -
mannose-6-phosphate isomerase | D-mannose 6-phosphate <-> D-fructose 6-phosphate | cytoplasm | 5.3.1.8 | PMI40 | -
fructose-1-phosphate kinase | ATP + D-fructose 1-phosphate -> ADP + D-fructose 1,6-bisphosphate + H+ | cytoplasm | - | - | -

Genes: PSA1, PMI40, SEC53

Subsystem: Fructose and mannose metabolism